Fructose and mannose metabolism in Saccharomyces cerevisiae S288C
Subsystem of The Consensus Genome-Scale Metabolic Model of Yeast (hongzhonglu/digital_cell_course), a genome-scale metabolic model of Saccharomyces cerevisiae S288C. It holds 8 reactions and 9 genes.

- D-mannose 1-phosphate + GTP + H+ -> diphosphate + GDP-alpha-D-mannose in the cytoplasm. mannose-1-phosphate guanylyltransferase (EC 2.7.7.13), encoded by PSA1.
- D-mannose 1-phosphate <-> D-mannose 6-phosphate in the cytoplasm. phosphomannomutase (EC 5.4.2.8), encoded by SEC53.
- D-mannose 6-phosphate <-> D-fructose 6-phosphate in the cytoplasm. mannose-6-phosphate isomerase (EC 5.3.1.8), encoded by PMI40. alternative MetaNetX ID MNXR124423 (PR #220)
- ATP + D-fructose 6-phosphate -> ADP + beta-D-fructose 2,6-bisphosphate + H+ in the cytoplasm. 6-phosphofructo-2-kinase (EC 2.7.1.105), encoded by PFK26 or PFK27.
- beta-D-fructose 2,6-bisphosphate + H2O -> D-fructose 6-phosphate + phosphate in the cytoplasm. fructose-2,6-bisphosphate 2-phosphatase (EC 3.1.3.46), encoded by YLR345W or FBP26.
- ATP + D-fructose 1-phosphate -> ADP + D-fructose 1,6-bisphosphate + H+ in the cytoplasm. fructose-1-phosphate kinase, no gene assigned.
- ATP + beta-D-Fructose 6-phosphate -> ADP + beta-D-fructose 2,6-bisphosphate + H+ in the cytoplasm. ATP:D-fructose-6-phosphate 2-phosphotransferase (EC 2.7.1.105, 3.1.3.46), encoded by YLR345W. added after new annotation (PR #142)
- ATP + D-glyceraldehyde -> ADP + glyceraldehyde 3-phosphate + H+ in the cytoplasm. D-glyceraldehyde kinase (EC 2.7.1.28), encoded by DAK1 or DAK2. New rxns from databases curation (PR #304)

Genes: PFK26, PFK27, YLR345W, FBP26, PSA1, PMI40, SEC53, DAK1, DAK2